Glycerophospholipid metabolism in Enterococcus faecalis MMH594 (part 2 of 2)
Subsystem of AGORA2 Enterococcus faecalis MMH594, a genome-scale metabolic model of Enterococcus faecalis MMH594, version 2.01. It holds 174 reactions and 60 genes.

- Glycerol 3-phosphate + H+ + fa1coa,Iso-C14:0 CoA Isotetradecanoyl-CoA → 1-isotetradecanoyl-sn-glycerol 3-phosphate (12-methyl-tridecanoyl, iso-C14) + CoA in the cytosol. isotetradecanoyl-glycerol-3-phosphate O-acyltransferase (EC 2.3.1.15), encoded by WP_052719501.1 or (EFMMH594_RS01275 and EFMMH594_RS05260).
- 1-isotetradecanoyl-sn-glycerol 3-phosphate (12-methyl-tridecanoyl, iso-C14) + fa1coa,Iso-C14:0 CoA Isotetradecanoyl-CoA → CoA + H+ + 1,2-diisotetradecanoyl-sn-glycerol 3-phosphate (12-methyl-tridecanoyl, iso-C14) in the cytosol. isotetradecanoyl-1-acylglycerol-3-phosphate O-acyltransferase (EC 2.3.1.51), encoded by WP_002356461.1 or EFMMH594_RS05840.
- CTP + H+ + 1,2-diisotetradecanoyl-sn-glycerol 3-phosphate (12-methyl-tridecanoyl, iso-C14) → CDP-1,2-diisotetradecanoylglycerol (12-methyl-tridecanoyl, iso-C14) + Diphosphate in the cytosol. isotetradecanoyl-phosphatidate cytidylyltransferase (EC 2.7.7.41), encoded by EFMMH594_RS14375 or WP_002359680.1.
- CDP-1,2-diisotetradecanoylglycerol (12-methyl-tridecanoyl, iso-C14) + Glycerol 3-phosphate → CMP + H+ + Phosphatidylglycerophosphate (12-methyltridecanoyl, iso-C14) in the cytosol. isotetradecanoyl-CDPdiacylglycerolsn-glycerol-3-phosphate 3-phosphatidyltransferase (EC 2.7.8.5), encoded by WP_002365382.1 or EFMMH594_RS01440.
- H2O + Phosphatidylglycerophosphate (12-methyltridecanoyl, iso-C14) → Phosphatidylglycerol (12-methyltridecanoyl, iso-C14) + phosphate in the cytosol. isotetradecanoyl-Phosphatidylglycerophosphate phosphohydrolase (EC 3.1.3.27), encoded by WP_002355457.1.
- Glycerol 3-phosphate + H+ + fa3coa,Iso-C15:0 CoA Isopentadecanoyl-CoA → 1-isopentadecanoyl-sn-glycerol 3-phosphate (13-methyl-tetradecanoyl, iso-C15) + CoA in the cytosol. isopentadecanoyl-glycerol-3-phosphate O-acyltransferase (EC 2.3.1.15), encoded by WP_052719501.1 or (EFMMH594_RS01275 and EFMMH594_RS05260).
- 1-isopentadecanoyl-sn-glycerol 3-phosphate (13-methyl-tetradecanoyl, iso-C15) + fa3coa,Iso-C15:0 CoA Isopentadecanoyl-CoA → CoA + H+ + 1,2-diisopentadecanoyl-sn-glycerol 3-phosphate (13-methyl-tetradecanoyl, iso-C15) in the cytosol. isopentadecanoyl-1-acylglycerol-3-phosphate O-acyltransferase (EC 2.3.1.51), encoded by WP_002356461.1 or EFMMH594_RS05840.
- CTP + H+ + 1,2-diisopentadecanoyl-sn-glycerol 3-phosphate (13-methyl-tetradecanoyl, iso-C15) → CDP-1,2-diisopentadecanoylglycerol (13-methyl-tetradecanoyl, iso-C15) + Diphosphate in the cytosol. isopentadecanoyl-phosphatidate cytidylyltransferase (EC 2.7.7.41), encoded by EFMMH594_RS14375 or WP_002359680.1.
- CDP-1,2-diisopentadecanoylglycerol (13-methyl-tetradecanoyl, iso-C15) + Glycerol 3-phosphate → CMP + H+ + Phosphatidylglycerophosphate (13-methyltetradecanoyl, iso-C15) in the cytosol. isopentadecanoyl-CDPdiacylglycerolsn-glycerol-3-phosphate 3-phosphatidyltransferase (EC 2.7.8.5), encoded by WP_002365382.1 or EFMMH594_RS01440.
- H2O + Phosphatidylglycerophosphate (13-methyltetradecanoyl, iso-C15) → Phosphatidylglycerol (13-methyltetradecanoyl, iso-C15) + phosphate in the cytosol. isopentadecanoyl-Phosphatidylglycerophosphate phosphohydrolase (EC 3.1.3.27), encoded by WP_002355457.1.
- Glycerol 3-phosphate + H+ + fa6coa,Iso-C16:0 CoA Isohexadecanoyl-CoA → 1-isohexadecanoyl-sn-glycerol 3-phosphate (14-methyl-pentadecanoyl, iso-C16) + CoA in the cytosol. isohexadecanoyl-glycerol-3-phosphate O-acyltransferase (EC 2.3.1.15), encoded by WP_052719501.1 or (EFMMH594_RS05260 and EFMMH594_RS01275).
- 1-isohexadecanoyl-sn-glycerol 3-phosphate (14-methyl-pentadecanoyl, iso-C16) + fa6coa,Iso-C16:0 CoA Isohexadecanoyl-CoA → CoA + H+ + 1,2-diisohexadecanoyl-sn-glycerol 3-phosphate (14-methyl-pentadecanoyl, iso-C16) in the cytosol. isohexadecanoyl-1-acylglycerol-3-phosphate O-acyltransferase (EC 2.3.1.51), encoded by WP_002356461.1 or EFMMH594_RS05840.
- CTP + H+ + 1,2-diisohexadecanoyl-sn-glycerol 3-phosphate (14-methyl-pentadecanoyl, iso-C16) → CDP-1,2-diisohexadecanoylglycerol (14-methyl-pentadecanoyl, iso-C16) + Diphosphate in the cytosol. isohexadecanoyl-phosphatidate cytidylyltransferase (EC 2.7.7.41), encoded by WP_002359680.1 or EFMMH594_RS14375.
- CDP-1,2-diisohexadecanoylglycerol (14-methyl-pentadecanoyl, iso-C16) + Glycerol 3-phosphate → CMP + H+ + Phosphatidylglycerophosphate (14-methylpentadecanoyl, iso-C16) in the cytosol. isohexadecanoyl-CDPdiacylglycerolsn-glycerol-3-phosphate 3-phosphatidyltransferase (EC 2.7.8.5), encoded by EFMMH594_RS01440 or WP_002365382.1.
- H2O + Phosphatidylglycerophosphate (14-methylpentadecanoyl, iso-C16) → Phosphatidylglycerol (14-methylpentadecanoyl, iso-C16) + phosphate in the cytosol. isohexadecanoyl-Phosphatidylglycerophosphate phosphohydrolase (EC 3.1.3.27), encoded by WP_002355457.1.
- Glycerol 3-phosphate + fa11coa, Iso-C17:0 CoA Isoheptadecanoyl-CoA → 1-isoheptadecanoyl-sn-glycerol 3-phosphate (15-methyl-hexadecanoyl, iso-C17) + CoA in the cytosol. isoheptadecanoyl-glycerol-3-phosphate O-acyltransferase (EC 2.3.1.15), encoded by WP_052719501.1 or (EFMMH594_RS05260 and EFMMH594_RS01275).
- 1-isoheptadecanoyl-sn-glycerol 3-phosphate (15-methyl-hexadecanoyl, iso-C17) + fa11coa, Iso-C17:0 CoA Isoheptadecanoyl-CoA → CoA + 1,2-diisoheptadecanoyl-sn-glycerol 3-phosphate (15-methyl-hexadecanoyl, iso-C17) in the cytosol. isoheptadecanoyl-1-acylglycerol-3-phosphate O-acyltransferase (EC 2.3.1.51), encoded by EFMMH594_RS05840 or WP_002356461.1.
- CTP + H+ + 1,2-diisoheptadecanoyl-sn-glycerol 3-phosphate (15-methyl-hexadecanoyl, iso-C17) → CDP-1,2-diisoheptadecanoylglycerol (15-methyl-hexadecanoyl, iso-C17) + Diphosphate in the cytosol. isoheptadecanoyl-phosphatidate cytidylyltransferase (EC 2.7.7.41), encoded by EFMMH594_RS14375 or WP_002359680.1.
- CDP-1,2-diisoheptadecanoylglycerol (15-methyl-hexadecanoyl, iso-C17) + Glycerol 3-phosphate → CMP + H+ + Phosphatidylglycerophosphate (15-methyl-hexadecanoyl, iso-C17) in the cytosol. isoheptadecanoyl-CDPdiacylglycerolsn-glycerol-3-phosphate 3-phosphatidyltransferase (EC 2.7.8.5), encoded by WP_002365382.1 or EFMMH594_RS01440.
- H2O + Phosphatidylglycerophosphate (15-methyl-hexadecanoyl, iso-C17) → Phosphatidylglycerol (15-methyl-hexadecanoyl, iso-C17) + phosphate in the cytosol. isoheptadecanoyl-Phosphatidylglycerophosphate phosphohydrolase (EC 3.1.3.27), encoded by WP_002355457.1.
- CDP-1,2-diisoheptadecanoylglycerol (15-methyl-hexadecanoyl, iso-C17) + L-serine → CMP + H+ + Phosphatidylserine (15-methyl-hexadecanoyl, iso-C17) in the cytosol. isoheptadecanoyl-CDPdiacylglycerol-serine O-phosphatidyltransferase (EC 2.7.8.8), no gene assigned.
- H+ + Phosphatidylserine (15-methyl-hexadecanoyl, iso-C17) → CO2 + Phosphatidylethanolamine (15-methyl-hexadecanoyl, iso-C17) in the cytosol. isoheptadecanoyl-phosphatidylserine decarboxylase (EC 4.1.1.65), no gene assigned.
- H2O + 1,2-diisoheptadecanoyl-sn-glycerol 3-phosphate (15-methyl-hexadecanoyl, iso-C17) → 1,2-Diisoheptadecanoyl-sn-glycerol + phosphate in the cytosol. isoheptadecanoyl-phosphatidic acid phosphatase (EC 3.1.3.4), no gene assigned.
- 1,2-Diisoheptadecanoyl-sn-glycerol + ATP → ADP + H+ + 1,2-diisoheptadecanoyl-sn-glycerol 3-phosphate (15-methyl-hexadecanoyl, iso-C17) in the cytosol. isoheptadecanoyl-Diacylglycerol kinase (EC 2.7.1.107), encoded by EFMMH594_RS04345 or WP_002379732.1 or WP_002387466.1 or WP_002355572.1 or WP_002362274.1.
- CTP + Glycerol 3-phosphate + H+ → CDPglycerol + Diphosphate in the cytosol. glycerol-3-phosphate cytidylyltransferase (EC 2.7.7.39), encoded by WP_002360556.1 or EFMMH594_RS13995.
- Glycerol 3-phosphate + NAD+ ⇌ Dihydroxyacetone phosphate + H+ + NADH in the cytosol. Glycerol-3-Phosphate Dehydrogenase (NAD) (EC 1.1.1.94), encoded by EFMMH594_RS06840 or EFMMH594_RS06840.
- Dihydroxyacetone phosphate + H2O → glycerone + phosphate in the cytosol. Alkaline Phosphatase (EC 3.1.3.1), encoded by EFMMH594_RS15285 or WP_002365280.1 or WP_002361977.1.
- Glycerol 3-phosphate + NADP+ → Dihydroxyacetone phosphate + H+ + NADPH in the cytosol. glycerol-3-phosphate dehydrogenase (NADP) (EC 1.1.1.94), encoded by EFMMH594_RS06840 or EFMMH594_RS06840.
- Glycerol 3-phosphate + O2 → Dihydroxyacetone phosphate + Hydrogen peroxide in the cytosol. glycerol 3 phosphate oxidase (EC 1.1.3.21), encoded by EFMMH594_RS15205 or WP_002379559.1.
- N-Acyl-L-amino acid + H2O ⇌ R total + H+ + L-2-Amino acid in the cytosol. N-Acyl-L-amino-acid amidohydrolase, encoded by WP_002368474.1.
- CTP + D-Fructose 6-phosphate ⇌ CDP + D-Fructose 1,6-bisphosphate + H+ in the cytosol. CTP:D-fructose-6-phosphate 1-phosphotransferase, encoded by EFMMH594_RS11935.
- 1,2-Diacyl-sn-glycerol (didodecanoyl, n-C12:0) + ATP → ADP + H+ + 1,2-didodecanoyl-sn-glycerol 3-phosphate in the cytosol. diacylglycerol kinase (n-C12:0) (EC 2.7.1.107), encoded by EFMMH594_RS04345 or WP_002379732.1 or WP_002387466.1 or WP_002355572.1 or WP_002362274.1.
- 1,2-Diacyl-sn-glycerol (ditetradecanoyl, n-C14:0) + ATP → ADP + H+ + 1,2-ditetradecanoyl-sn-glycerol 3-phosphate in the cytosol. diacylglycerol kinase (n-C14:0) (EC 2.7.1.107), encoded by WP_002362274.1 or WP_002355572.1 or WP_002387466.1 or WP_002379732.1 or EFMMH594_RS04345.
- 1,2-Diacyl-sn-glycerol (ditetradec-7-enoyl, n-C14:1) + ATP → ADP + H+ + 1,2-ditetradec-7-enoyl-sn-glycerol 3-phosphate in the cytosol. diacylglycerol kinase (n-C14:1) (EC 2.7.1.107), encoded by WP_002362274.1 or EFMMH594_RS04345 or WP_002379732.1 or WP_002387466.1 or WP_002355572.1.
- 1,2-Diacyl-sn-glycerol (dihexadecanoyl, n-C16:0) + ATP → ADP + H+ + 1,2-dihexadecanoyl-sn-glycerol 3-phosphate in the cytosol. diacylglycerol kinase (n-C16:0) (EC 2.7.1.107), encoded by EFMMH594_RS04345 or WP_002379732.1 or WP_002387466.1 or WP_002355572.1 or WP_002362274.1.
- 1,2-Diacyl-sn-glycerol (dihexadec-9-enoyl, n-C16:1) + ATP → ADP + H+ + 1,2-dihexadec-9-enoyl-sn-glycerol 3-phosphate in the cytosol. diacylglycerol kinase (n-C16:1) (EC 2.7.1.107), encoded by WP_002362274.1 or EFMMH594_RS04345 or WP_002379732.1 or WP_002387466.1 or WP_002355572.1.
- 1,2-Diacyl-sn-glycerol (dioctadec-11-enoyl, n-C18:1) + ATP → ADP + H+ + 1,2-dioctadec-11-enoyl-sn-glycerol 3-phosphate in the cytosol. diacylglycerol kinase (n-C18:1) (EC 2.7.1.107), encoded by WP_002362274.1 or WP_002387466.1 or WP_002355572.1 or EFMMH594_RS04345 or WP_002379732.1.
- (2-Aminoethyl)phosphonate + CTP + H+ → CMP-2-aminoethylphosphonate + Diphosphate in the cytosol. Ethanolamine-Phosphate Cytidylyltransferase (EC 2.7.7.14), encoded by EFMMH594_RS09125.
- sn-Glycero-3-phosphocholine + H2O → Choline + Glycerol 3-phosphate + H+ in the cytosol. Glycerophosphodiester Phosphodiesterase (Glycerophosphocholine) (EC 3.1.4.2, 3.1.4.46), encoded by WP_002369211.1 or WP_010714059.1 or EFMMH594_RS09365 or WP_002363211.1 or EFMMH594_RS16180 or EFMMH594_RS04110.
- Choline + NADP+ ⇌ betaine aldehyde + H+ + NADPH in the cytosol. Choline dehydrogenase (NADP), encoded by EFMMH594_RS11045 or EFMMH594_RS07205 or EFMMH594_RS05230 or WP_002382342.1 or WP_002387385.1.
- ATP + Choline → ADP + choline phosphate(1-) + H+ in the cytosol. Choline Kinase (EC 2.7.1.32), encoded by EFMMH594_RS11065 or WP_002379181.1.
- 1,2-Dianteisopentadecanoyl-sn-glycerol + ATP → ADP + H+ + 1,2-dianteisopentadecanoyl-sn-glycerol 3-phosphate (12-methyl-tetradecanoyl, anteiso-C15) in the cytosol. anteisopentadecanoyl-Diacylglycerol kinase (EC 2.7.1.107), encoded by WP_002362274.1 or WP_002355572.1 or WP_002387466.1 or WP_002379732.1 or EFMMH594_RS04345.
- 1,2-Diisohexadecanoyl-sn-glycerol + ATP → ADP + H+ + 1,2-diisohexadecanoyl-sn-glycerol 3-phosphate (14-methyl-pentadecanoyl, iso-C16) in the cytosol. isohexadecanoyl-Diacylglycerol kinase (EC 2.7.1.107), encoded by WP_002387466.1 or WP_002355572.1 or EFMMH594_RS04345 or WP_002379732.1 or WP_002362274.1.
- 1,2-Diisopentadecanoyl-sn-glycerol + ATP → ADP + H+ + 1,2-diisopentadecanoyl-sn-glycerol 3-phosphate (13-methyl-tetradecanoyl, iso-C15) in the cytosol. isopentadecanoyl-Diacylglycerol kinase (EC 2.7.1.107), encoded by WP_002387466.1 or WP_002355572.1 or EFMMH594_RS04345 or WP_002379732.1 or WP_002362274.1.
- 1,2-Diisotetradecanoyl-sn-glycerol + ATP → ADP + H+ + 1,2-diisotetradecanoyl-sn-glycerol 3-phosphate (12-methyl-tridecanoyl, iso-C14) in the cytosol. isotetradecanoyl-Diacylglycerol kinase (EC 2.7.1.107), encoded by WP_002362274.1 or EFMMH594_RS04345 or WP_002379732.1 or WP_002387466.1 or WP_002355572.1.
- 2-Acyl-Sn-Glycero-3-Phosphocholine ⇌ lysophosphatidylcholine in the cytosol. Lysolecithin 2,3-acylmutase, encoded by EFMMH594_RS04280 or EFMMH594_RS09405 or WP_002356936.1 or EFMMH594_RS12240.
- 1-Acyl-sn-glycero-3-phosphoethanolamine (n-C12:0) + H2O → laurate + sn-Glycero-3-phosphoethanolamine + H+ in the cytosol. Lysophospholipase L1 (2-acylglycerophosphoethanolamine, n-C12:0) (EC 3.1.1.5), encoded by EFMMH594_RS09830.
- sn-Glycero-3-phosphoethanolamine + H2O → Ethanolamine + Glycerol 3-phosphate + H+ in the cytosol. Glycerophosphodiester phosphodiesterase (Glycerophosphoethanolamine) (EC 3.1.4.46), encoded by EFMMH594_RS04110 or WP_002363211.1 or EFMMH594_RS16180 or EFMMH594_RS09365 or WP_010714059.1 or WP_002369211.1.
- 1-Acyl-sn-glycero-3-phosphoethanolamine (n-C14:0) + H2O → sn-Glycero-3-phosphoethanolamine + H+ + tetradecanoate (n-C14:0) in the cytosol. Lysophospholipase L1 (2-acylglycerophosphoethanolamine, n-C14:0) (EC 3.1.1.5), encoded by EFMMH594_RS09830.
- 1-Acyl-sn-glycero-3-phosphoethanolamine (n-C14:1) + H2O → sn-Glycero-3-phosphoethanolamine + H+ + tetradecenoate (n-C14:1) in the cytosol. Lysophospholipase L1 (2-acylglycerophosphoethanolamine, n-C14:1) (EC 3.1.1.5), encoded by EFMMH594_RS09830.
- 1-Acyl-sn-glycero-3-phosphoethanolamine (n-C16:0) + H2O → sn-Glycero-3-phosphoethanolamine + H+ + Hexadecanoate (n-C16:0) in the cytosol. Lysophospholipase L1 (2-acylglycerophosphoethanolamine, n-C16:0) (EC 3.1.1.5), encoded by EFMMH594_RS09830.
- 1-Acyl-sn-glycero-3-phosphoethanolamine (n-C16:1) + H2O → sn-Glycero-3-phosphoethanolamine + H+ + Hexadecenoate (n-C16:1) in the cytosol. Lysophospholipase L1 (2-acylglycerophosphoethanolamine, n-C16:1) (EC 3.1.1.5), encoded by EFMMH594_RS09830.
- 1-Acyl-sn-glycero-3-phosphoethanolamine (n-C18:0) + H2O → sn-Glycero-3-phosphoethanolamine + H+ + octadecanoate (n-C18:0) in the cytosol. Lysophospholipase L1 (2-acylglycerophosphoethanolamine, n-C18:0) (EC 3.1.1.5), encoded by EFMMH594_RS09830.
- 1-Acyl-sn-glycero-3-phosphoethanolamine (n-C18:1) + H2O → sn-Glycero-3-phosphoethanolamine + H+ + octadecenoate (n-C18:1) in the cytosol. Lysophospholipase L1 (2-acylglycerophosphoethanolamine, n-C18:1) (EC 3.1.1.5), encoded by EFMMH594_RS09830.
- 1-Acyl-sn-glycero-3-phosphoglycerol (n-C12:0) + H2O → laurate + Glycerophosphoglycerol + H+ in the cytosol. Lysophospholipase L1 (2-acylglycerophosphoglycerol, n-C12:0) (EC 3.1.1.5), encoded by EFMMH594_RS09830.
- Glycerophosphoglycerol + H2O → Glycerol 3-phosphate + Glycerol + H+ in the cytosol. Glycerophosphodiester phosphodiesterase (Glycerophosphoglycerol) (EC 3.1.4.46), encoded by WP_010714059.1 or WP_002369211.1 or EFMMH594_RS04110 or WP_002363211.1 or EFMMH594_RS16180 or EFMMH594_RS09365.
- 1-Acyl-sn-glycero-3-phosphoglycerol (n-C14:0) + H2O → Glycerophosphoglycerol + H+ + tetradecanoate (n-C14:0) in the cytosol. Lysophospholipase L1 (2-acylglycerophosphoglycerol, n-C14:0) (EC 3.1.1.5), encoded by EFMMH594_RS09830.
- 1-Acyl-sn-glycero-3-phosphoglycerol (n-C14:1) + H2O → Glycerophosphoglycerol + H+ + tetradecenoate (n-C14:1) in the cytosol. Lysophospholipase L1 (2-acylglycerophosphoglycerol, n-C14:1) (EC 3.1.1.5), encoded by EFMMH594_RS09830.
- 1-Acyl-sn-glycero-3-phosphoglycerol (n-C16:0) + H2O → Glycerophosphoglycerol + H+ + Hexadecanoate (n-C16:0) in the cytosol. Lysophospholipase L1 (2-acylglycerophosphoglycerol, n-C16:0) (EC 3.1.1.5), encoded by EFMMH594_RS09830.
- 1-Acyl-sn-glycero-3-phosphoglycerol (n-C16:1) + H2O → Glycerophosphoglycerol + H+ + Hexadecenoate (n-C16:1) in the cytosol. Lysophospholipase L1 (2-acylglycerophosphoglycerol, n-C16:1) (EC 3.1.1.5), encoded by EFMMH594_RS09830.
- 1-Acyl-sn-glycero-3-phosphoglycerol (n-C18:0) + H2O → Glycerophosphoglycerol + H+ + octadecanoate (n-C18:0) in the cytosol. Lysophospholipase L1 (2-acylglycerophosphoglycerol, n-C18:0) (EC 3.1.1.5), encoded by EFMMH594_RS09830.
- 1-Acyl-sn-glycero-3-phosphoglycerol (n-C18:1) + H2O → Glycerophosphoglycerol + H+ + octadecenoate (n-C18:1) in the cytosol. Lysophospholipase L1 (2-acylglycerophosphoglycerol, n-C18:1) (EC 3.1.1.5), encoded by EFMMH594_RS09830.
- 2-dodecanoyl-sn-glycerol 3-phosphate + H2O → laurate + Glycerol 3-phosphate + 2 H+ in the cytosol. Lysophospholipase L2 (2-acylglycerophosphotidate, n-C12:0) (EC 3.1.1.5), encoded by EFMMH594_RS09830.
- 2-tetradecanoyl-sn-glycerol 3-phosphate + H2O → Glycerol 3-phosphate + 2 H+ + tetradecanoate (n-C14:0) in the cytosol. Lysophospholipase L2 (2-acylglycerophosphotidate, n-C14:0) (EC 3.1.1.5), encoded by EFMMH594_RS09830.
- 2-tetradec-7-enoyl-sn-glycerol 3-phosphate + H2O → Glycerol 3-phosphate + 2 H+ + tetradecenoate (n-C14:1) in the cytosol. Lysophospholipase L2 (2-acylglycerophosphotidate, n-C14:1) (EC 3.1.1.5), encoded by EFMMH594_RS09830.
- 2-hexadecanoyl-sn-glycerol 3-phosphate + H2O → Glycerol 3-phosphate + 2 H+ + Hexadecanoate (n-C16:0) in the cytosol. Lysophospholipase L2 (2-acylglycerophosphotidate, n-C16:0) (EC 3.1.1.5), encoded by EFMMH594_RS09830.
- 2-hexadec-9-enoyl-sn-glycerol 3-phosphate + H2O → Glycerol 3-phosphate + 2 H+ + Hexadecenoate (n-C16:1) in the cytosol. Lysophospholipase L2 (2-acylglycerophosphotidate, n-C16:1) (EC 3.1.1.5), encoded by EFMMH594_RS09830.
- 2-octadecanoyl-sn-glycerol 3-phosphate + H2O → Glycerol 3-phosphate + 2 H+ + octadecanoate (n-C18:0) in the cytosol. Lysophospholipase L2 (2-acylglycerophosphotidate, n-C18:0) (EC 3.1.1.5), encoded by EFMMH594_RS09830.
- 2-octadec-11-enoyl-sn-glycerol 3-phosphate + H2O → Glycerol 3-phosphate + 2 H+ + octadecenoate (n-C18:1) in the cytosol. Lysophospholipase L2 (2-acylglycerophosphotidate, n-C18:1) (EC 3.1.1.5), encoded by EFMMH594_RS09830.
- 2-Acyl-sn-glycero-3-phosphoethanolamine (n-C12:0) + H2O → laurate + sn-Glycero-3-phosphoethanolamine + H+ in the cytosol. Lysophospholipase L2 (2-acylglycerophosphoethanolamine, n-C12:0) (EC 3.1.1.5), encoded by EFMMH594_RS09830.
- 2-Acyl-sn-glycero-3-phosphoethanolamine (n-C14:0) + H2O → sn-Glycero-3-phosphoethanolamine + H+ + tetradecanoate (n-C14:0) in the cytosol. Lysophospholipase L2 (2-acylglycerophosphoethanolamine, n-C14:0) (EC 3.1.1.5), encoded by EFMMH594_RS09830.
- 2-Acyl-sn-glycero-3-phosphoethanolamine (n-C14:1) + H2O → sn-Glycero-3-phosphoethanolamine + H+ + tetradecenoate (n-C14:1) in the cytosol. Lysophospholipase L2 (2-acylglycerophosphoethanolamine, n-C14:1) (EC 3.1.1.5), encoded by EFMMH594_RS09830.
- 2-Acyl-sn-glycero-3-phosphoethanolamine (n-C16:0) + H2O → sn-Glycero-3-phosphoethanolamine + H+ + Hexadecanoate (n-C16:0) in the cytosol. Lysophospholipase L2 (2-acylglycerophosphoethanolamine, n-C16:0) (EC 3.1.1.5), encoded by EFMMH594_RS09830.
- 2-Acyl-sn-glycero-3-phosphoethanolamine (n-C16:1) + H2O → sn-Glycero-3-phosphoethanolamine + H+ + Hexadecenoate (n-C16:1) in the cytosol. Lysophospholipase L2 (2-acylglycerophosphoethanolamine, n-C16:1) (EC 3.1.1.5), encoded by EFMMH594_RS09830.
- 2-Acyl-sn-glycero-3-phosphoethanolamine (n-C18:0) + H2O → sn-Glycero-3-phosphoethanolamine + H+ + octadecanoate (n-C18:0) in the cytosol. Lysophospholipase L2 (2-acylglycerophosphoethanolamine, n-C18:0) (EC 3.1.1.5), encoded by EFMMH594_RS09830.
- 2-Acyl-sn-glycero-3-phosphoethanolamine (n-C18:1) + H2O → sn-Glycero-3-phosphoethanolamine + H+ + octadecenoate (n-C18:1) in the cytosol. Lysophospholipase L2 (2-acylglycerophosphoethanolamine, n-C18:1) (EC 3.1.1.5), encoded by EFMMH594_RS09830.
- 2-Acyl-sn-glycero-3-phosphoglycerol (n-C12:0) + H2O → laurate + Glycerophosphoglycerol + H+ in the cytosol. Lysophospholipase L2 (2-acylglycerophosphoglycerol, n-C12:0) (EC 3.1.1.5), encoded by EFMMH594_RS09830.
- 2-Acyl-sn-glycero-3-phosphoglycerol (n-C14:0) + H2O → Glycerophosphoglycerol + H+ + tetradecanoate (n-C14:0) in the cytosol. Lysophospholipase L2 (2-acylglycerophosphoglycerol, n-C14:0) (EC 3.1.1.5), encoded by EFMMH594_RS09830.
- 2-Acyl-sn-glycero-3-phosphoglycerol (n-C14:1) + H2O → Glycerophosphoglycerol + H+ + tetradecenoate (n-C14:1) in the cytosol. Lysophospholipase L2 (2-acylglycerophosphoglycerol, n-C14:1) (EC 3.1.1.5), encoded by EFMMH594_RS09830.
- 2-Acyl-sn-glycero-3-phosphoglycerol (n-C16:0) + H2O → Glycerophosphoglycerol + H+ + Hexadecanoate (n-C16:0) in the cytosol. Lysophospholipase L2 (2-acylglycerophosphoglycerol, n-C16:0) (EC 3.1.1.5), encoded by EFMMH594_RS09830.
- 2-Acyl-sn-glycero-3-phosphoglycerol (n-C16:1) + H2O → Glycerophosphoglycerol + H+ + Hexadecenoate (n-C16:1) in the cytosol. Lysophospholipase L2 (2-acylglycerophosphoglycerol, n-C16:1) (EC 3.1.1.5), encoded by EFMMH594_RS09830.
- 2-Acyl-sn-glycero-3-phosphoglycerol (n-C18:0) + H2O → Glycerophosphoglycerol + H+ + octadecanoate (n-C18:0) in the cytosol. Lysophospholipase L2 (2-acylglycerophosphoglycerol, n-C18:0) (EC 3.1.1.5), encoded by EFMMH594_RS09830.
- 2-Acyl-sn-glycero-3-phosphoglycerol (n-C18:1) + H2O → Glycerophosphoglycerol + H+ + octadecenoate (n-C18:1) in the cytosol. Lysophospholipase L2 (2-acylglycerophosphoglycerol, n-C18:1) (EC 3.1.1.5), encoded by EFMMH594_RS09830.
- N-methylethanolaminium phosphate(1-) + CTP + H+ ⇌ CDP-N-methylethanolamine + Diphosphate in the cytosol. CTP:N-methylethanolamine-phosphate cytidylyltransferase, encoded by WP_002379609.1 or WP_002380521.1 or EFMMH594_RS09320.
- CTP + O-phosphonatoethanaminium(1-) + H+ → CDP-ethanolamine(1-) + Diphosphate in the cytosol. Phosphoethanolamine Cytidyltransferase (EC 2.7.7.14), encoded by EFMMH594_RS09125.
- 1-alkyl 2-acylglycerol + CDP-ethanolamine(1-) + H+ → 1-alkyl 2-acylglycerol 3-phosphoethanolamine + CMP + H2O in the cytosol. Alkyl Acylglycerol Phosphoethanolamine Transferase, encoded by EFMMH594_RS05380 or WP_002355894.1.